Reactions with no subsystem in Barnesiella intestinihominis YIT 11860 (part 10 of 12)
Subsystem of communityA_742726_3_modelXA_525362_3_model (LuisSoares/MMinte), a genome-scale metabolic model of Barnesiella intestinihominis YIT 11860. It holds 1993 reactions and 1149 genes.

1476. 2 Deoxyuridine 5 triphosphate oxydized thioredoxin 2 oxidoreductase (modelB_rxn05236_c0)
   UTP + trdrd → H2O + dUTP + trdox  (cytosol_0)
   Genes: fig|525362.3.peg.1273

1477. dUTP cytidine 5 phosphotransferase (modelB_rxn01706_c0)
   dUTP + Cytidine ⇌ CMP + H + dUDP  (cytosol_0)
   Genes: fig|525362.3.peg.1550

1478. ATP dUMP phosphotransferase (modelB_rxn01517_c0)
   ATP + H + dUMP ⇌ ADP + dUDP  (cytosol_0)
   Genes: (fig|525362.3.peg.1500) or (fig|525362.3.peg.631)

1479. dUTP nucleotidohydrolase (modelB_rxn01519_c0)
   H2O + dUTP → PPi + 2 H + dUMP  (cytosol_0)
   Genes: (fig|525362.3.peg.2042) or (fig|525362.3.peg.1973)

1480. ATP deoxyuridine 5 phosphotransferase (modelB_rxn01518_c0)
   ATP + Deoxyuridine ⇌ ADP + H + dUMP  (cytosol_0)
   Genes: fig|525362.3.peg.1354

1481. 5 10 Methylenetetrahydrofolate dUMP C methyltransferase (modelB_rxn01520_c0)
   5 10 Methylenetetrahydrofolate + dUMP → dTMP + Dihydrofolate  (cytosol_0)
   Genes: fig|525362.3.peg.998

1482. ATP thymidine 5 phosphotransferase (modelB_rxn01143_c0)
   ATP + Thymidine ⇌ ADP + H + dTMP  (cytosol_0)
   Genes: fig|525362.3.peg.1354

1483. ATP dTMP phosphotransferase (modelB_rxn01513_c0)
   ATP + H + dTMP ⇌ ADP + dTDP  (cytosol_0)
   Genes: fig|525362.3.peg.1675

1484. NAD kinase dTTP (modelB_rxn10060_c0)
   NAD + TTP ⇌ NADP + H + dTDP  (cytosol_0)
   Genes: fig|525362.3.peg.1263

1485. dTTP cytidine 5 phosphotransferase (modelB_rxn01515_c0)
   TTP + Cytidine ⇌ CMP + H + dTDP  (cytosol_0)
   Genes: fig|525362.3.peg.1550

1486. 2 Deoxyguanosine 5 diphosphate oxidized thioredoxin 2 oxidoreductase (modelB_rxn05233_c0)
   GDP + trdrd → H2O + dGDP + trdox  (cytosol_0)
   Genes: (fig|525362.3.peg.18) and (fig|525362.3.peg.19) and (fig|525362.3.peg.17)

1487. hydrogen peroxide reductase thioredoxin (modelB_rxn09296_c0)
   H2O2 + trdrd → 2 H2O + trdox  (cytosol_0)
   Genes: (fig|525362.3.peg.766) or (fig|525362.3.peg.589) or (fig|525362.3.peg.1332)

1488. 2 Deoxyadenosine 5 triphosphate oxydized thioredoxin 2 oxidoreductase (modelB_rxn05232_c0)
   ATP + trdrd → H2O + dATP + trdox  (cytosol_0)
   Genes: fig|525362.3.peg.1273

1489. 2 Deoxyuridine 5 diphosphate oxidized thioredoxin 2 oxidoreductase (modelB_rxn06075_c0)
   UDP + trdrd → H2O + dUDP + trdox  (cytosol_0)
   Genes: (fig|525362.3.peg.18) and (fig|525362.3.peg.19) and (fig|525362.3.peg.17)

1490. ATP D tagatose 6 phosphate 1 phosphotransferase (modelB_rxn02314_c0)
   ATP + D Tagatose 6 phosphate ⇌ ADP + H + D Tagatose 1 6 biphosphate  (cytosol_0)
   Genes: (unknown gene and (fig|525362.3.peg.520)) or (fig|525362.3.peg.842) or ((fig|525362.3.peg.491) or (fig|525362.3.peg.1220)) or (fig|525362.3.peg.1281)

1491. UDP N acetyl D glucosamine N acetyl alpha D muramyloyl L Ala gamma D Glu L Lys D Ala D Ala diphosphoundecaprenol 4 beta N acetylglucosaminlytransferase (modelB_rxn03933_c0)
   UDP N acetylglucosamine + MurAcoyl L Ala D gamma Glu L Lys D Ala D Ala diphospho undecaprenol ⇌ UDP + Undecaprenyl diphospho N acetylmuramoyl N acetylglucosamine L alanyl gamma D glutamyl L lysyl D alanyl D alanine  (cytosol_0)
   Genes: fig|525362.3.peg.1423

1492. Undecaprenyl diphospho N acetylmuramoyl N acetylglucosamine L alanyl gamma D glutamyl L lysyl D alanyl D alanine ammonia ligase ADP forming (modelB_rxn03407_c0)
   ATP + NH3 + Undecaprenyl diphospho N acetylmuramoyl N acetylglucosamine L alanyl gamma D glutamyl L lysyl D alanyl D alanine → ADP + Phosphate + H + Undecaprenyl diphospho N acetylmuramoyl N acetylglucosamine L alanyl D isoglutaminyl L lysyl D alanyl D alanine  (cytosol_0)
   Genes: fig|525362.3.peg.1489

1493. UDP N acetyl D glucosamine undecaprenyl diphospho N acetylmuramoyl L alanyl gamma D glutamyl meso 2 6 diaminopimeloyl D alanyl D alanine 4 beta N acetylglucosaminlytransferase (modelB_rxn03408_c0)
   UDP N acetylglucosamine + Undecaprenyl diphospho N acetylmuramoyl L alanyl D glutamyl meso 2 6 diaminopimeloyl D alanyl D alanine ⇌ UDP + Undecaprenyl diphospho N acetylmuramoyl N acetylglucosamine L ala D glu meso 2 6 diaminopimeloyl D ala D ala  (cytosol_0)
   Genes: fig|525362.3.peg.1423

1494. Undecaprenyl diphospho N acetylmuramoyl N acetylglucosamine (modelB_rxn03409_c0)
   ATP + NH3 + Undecaprenyl diphospho N acetylmuramoyl N acetylglucosamine L ala D glu meso 2 6 diaminopimeloyl D ala D ala → ADP + Phosphate + H + Undecaprenyl diphospho N acetylmuramoyl N acetylglucosamine L alanyl D glutaminyl meso 2 6 diaminopimeloyl D alanyl D alanine  (cytosol_0)
   Genes: fig|525362.3.peg.1489

1495. Peptidoglycan subunit synthesis (modelB_rxn10199_c0)
   Undecaprenyl diphospho N acetylmuramoyl N acetylglucosamine L ala D glu meso 2 6 diaminopimeloyl D ala D ala + Peptidoglycan polymer n 1 subunits ⇌ Bactoprenyl diphosphate + Peptidoglycan polymer n subunits  (cytosol_0)
   Genes: (fig|525362.3.peg.932) or (fig|525362.3.peg.1194)

1496. Undecaprenyl diphosphate synthase (modelB_rxn09345_c0)
   8 Isopentenyldiphosphate + Farnesyldiphosphate ⇌ 8 PPi + 8 H + Bactoprenyl diphosphate  (cytosol_0)
   Genes: fig|525362.3.peg.879

1497. undecaprenyl diphosphate phosphohydrolase (modelB_rxn03901_c0)
   H2O + Bactoprenyl diphosphate → Phosphate + 2 H + Undecaprenylphosphate  (cytosol_0)
   Genes: fig|525362.3.peg.1973

1498. 4 methyl 2 oxopentanoate NAD oxidoreductase CoA mehtylpropanoylating (modelB_rxn01207_c0)
   NAD + CoA + 4MOP → NADH + CO2 + Isovaleryl CoA  (cytosol_0)
   Genes: unknown gene

1499. 3 methylbutanoyl CoA acyl carrier protein transferase (modelB_rxn05383_c0)
   Isovaleryl CoA + ACP ⇌ CoA + H + isovaleryl ACP  (cytosol_0)
   Genes: fig|525362.3.peg.1312

1500. 3 methylbutanoyl ACP malonyl acyl carrier protein C acyltransferase decarboxylating (modelB_rxn05384_c0)
   Malonyl acyl carrierprotein + isovaleryl ACP → CO2 + ACP + 5 methyl 3 oxo hexanoyl ACP  (cytosol_0)
   Genes: ((fig|525362.3.peg.1310) or (fig|525362.3.peg.2032)) and (fig|525362.3.peg.1314)

1501. CoA apo acyl carrier protein pantetheinephosphotransferase (modelB_rxn06023_c0)
   CoA + apo ACP ⇌ Adenosine 3 5 bisphosphate + ACP  (cytosol_0)
   Genes: fig|525362.3.peg.1993

1502. Adenosine 3 5 bisphosphate 3 phosphohydrolase (modelB_rxn00137_c0)
   H2O + Adenosine 3 5 bisphosphate → Phosphate + AMP  (cytosol_0)
   Genes: unknown gene

1503. 12 methyl tetra decanoyl ACP acyl carrier protein transferase (modelB_rxn05451_c0)
   CoA + 2 H + 12 methyl tetra decanoyl ACP ⇌ fa4coa + ACP  (cytosol_0)
   Genes: fig|525362.3.peg.1312

1504. 12 methyl tridecanoyl ACP acyl carrier protein transferase (modelB_rxn05455_c0)
   CoA + 2 H + 12 methyl tridecanoyl ACP ⇌ fa1coa + ACP  (cytosol_0)
   Genes: fig|525362.3.peg.1312

1505. acetyl CoA acyl carrier protein S acetyltransferase (modelB_rxn05349_c0)
   Acetyl CoA + ACP ⇌ CoA + Acetyl ACP  (cytosol_0)
   Genes: ((fig|525362.3.peg.1310) or (fig|525362.3.peg.2032)) and (fig|525362.3.peg.1314)

1506. Acyl acyl carrier protein malonyl acyl carrier protein C acyltransferase decarboxylating (modelB_rxn05347_c0)
   Malonyl acyl carrierprotein + Acetyl ACP → CO2 + Acetoacetyl ACP + ACP  (cytosol_0)
   Genes: ((fig|525362.3.peg.1310) or (fig|525362.3.peg.2032)) and (fig|525362.3.peg.1314)

1507. 3R 3 Hydroxybutanoyl acyl carrier protein NADP oxidoreductase (modelB_rxn05339_c0)
   NADP + R 3 Hydroxybutanoyl acyl carrier protein ⇌ NADPH + Acetoacetyl ACP  (cytosol_0)
   Genes: (fig|525362.3.peg.1313) or (fig|525362.3.peg.597) or (fig|525362.3.peg.1248)

1508. 15 methyl hexa decanoyl ACP acyl carrier protein transferase (modelB_rxn05454_c0)
   CoA + 2 H + 15 methyl hexa decanoyl ACP ⇌ fa11coa + ACP  (cytosol_0)
   Genes: fig|525362.3.peg.1312

1509. isoheptadecanoyl 1 acylglycerol 3 phosphate O acyltransferase (modelB_rxn10214_c0)
   fa11coa + 1 isoheptadecanoyl sn glycerol 3 phosphate → CoA + H + 1 2 diisoheptadecanoyl sn glycerol 3 phosphate  (cytosol_0)
   Genes: unknown gene

1510. isoheptadecanoyl Diacylglycerol kinase (modelB_rxn10253_c0)
   ATP + 1 2 Diisoheptadecanoyl sn glycerol ⇌ ADP + 1 2 diisoheptadecanoyl sn glycerol 3 phosphate  (cytosol_0)
   Genes: fig|525362.3.peg.828

1511. isoheptadecanoyl glycerol 3 phosphate O acyltransferase (modelB_rxn10205_c0)
   Glycerol 3 phosphate + fa11coa → CoA + 1 isoheptadecanoyl sn glycerol 3 phosphate  (cytosol_0)
   Genes: unknown gene

1512. 14 methyl pentadecanoyl ACP acyl carrier protein transferase (modelB_rxn05456_c0)
   CoA + 2 H + 14 methyl pentadecanoyl ACP ⇌ fa6coa + ACP  (cytosol_0)
   Genes: fig|525362.3.peg.1312

1513. 5 methyl 3 oxo hexanoyl ACP NADP oxidoreductase (modelB_rxn05385_c0)
   NADPH + H + 5 methyl 3 oxo hexanoyl ACP ⇌ NADP + 5 methyl 3 hydroxy hexanoyl ACP  (cytosol_0)
   Genes: (fig|525362.3.peg.1313) or (fig|525362.3.peg.597) or (fig|525362.3.peg.1248)

1514. 5 methyl 3 hydroxy hexanoyl ACP hydro lyase (modelB_rxn05386_c0)
   5 methyl 3 hydroxy hexanoyl ACP → H2O + 5 methyl trans hex 2 enoyl ACP  (cytosol_0)
   Genes: unknown gene

1515. 5 methyl trans hex 2 enoyl ACP NAD oxidoreductase A specific (modelB_rxn05439_c0)
   NADH + H + 5 methyl trans hex 2 enoyl ACP → NAD + 5 methyl hexanoyl ACP  (cytosol_0)
   Genes: fig|525362.3.peg.1320

1516. 5 methyl hexanoyl ACP malonyl acyl carrier protein C acyltransferase decarboxylating (modelB_rxn05388_c0)
   Malonyl acyl carrierprotein + 5 methyl hexanoyl ACP → CO2 + ACP + 7 methyl 3 oxo octanoyl ACP  (cytosol_0)
   Genes: ((fig|525362.3.peg.1310) or (fig|525362.3.peg.2032)) and (fig|525362.3.peg.1314)

1517. 7 methyl 3 oxo octanoyl ACP NADP oxidoreductase (modelB_rxn05389_c0)
   NADPH + H + 7 methyl 3 oxo octanoyl ACP ⇌ NADP + 7 methyl 3 hydroxy octanoyl ACP  (cytosol_0)
   Genes: (fig|525362.3.peg.1313) or (fig|525362.3.peg.597) or (fig|525362.3.peg.1248)

1518. 7 methyl 3 hydroxy octanoyl ACP hydro lyase (modelB_rxn05390_c0)
   7 methyl 3 hydroxy octanoyl ACP → H2O + 7 methyl trans oct 2 enoyl ACP  (cytosol_0)
   Genes: unknown gene

1519. 7 methyl trans oct 2 enoyl ACP NAD oxidoreductase A specific (modelB_rxn05440_c0)
   NADH + H + 7 methyl trans oct 2 enoyl ACP → NAD + 7 methyl octanoyl ACP  (cytosol_0)
   Genes: fig|525362.3.peg.1320

1520. 2 dehydropantoate formaldehyde lyase 3 methyl 2 oxobutanoate forming (modelB_rxn00905_c0)
   2 Dehydropantoate ⇌ Formaldehyde + 3 Methyl 2 oxobutanoate  (cytosol_0)
   Genes: fig|525362.3.peg.1206

1521. formaldehyde NAD oxidoreductase mycothiol formylating (modelB_rxn03618_c0)
   NAD + Formaldehyde + Mycothiol ⇌ NADH + H + S Formylmycothiol  (cytosol_0)
   Genes: fig|525362.3.peg.1189

1522. D erythro 1 Imidazol 4 ylglycerol 3 phosphate hydro lyase (modelB_rxn02473_c0)
   D erythro imidazol glycerol phosphate → H2O + imidazole acetol phosphate  (cytosol_0)
   Genes: fig|525362.3.peg.1755

1523. Orotidine 5 phosphate diphosphate phospho alpha D ribosyl transferase (modelB_rxn01362_c0)
   PRPP + Orotate → PPi + H + Orotidylic acid  (cytosol_0)
   Genes: (fig|525362.3.peg.949) or (fig|525362.3.peg.1209)

1524. orotidine 5 phosphate carboxy lyase UMP forming (modelB_rxn00710_c0)
   H + Orotidylic acid → CO2 + UMP  (cytosol_0)
   Genes: fig|525362.3.peg.948

1525. AMP diphosphate phospho D ribosyltransferase (modelB_rxn00139_c0)
   PRPP + Adenine → PPi + AMP + H  (cytosol_0)
   Genes: fig|525362.3.peg.1130

1526. GMP diphosphate 5 phospho alpha D ribosyltransferase (modelB_rxn00915_c0)
   PRPP + Guanine → PPi + H + GMP  (cytosol_0)
   Genes: fig|525362.3.peg.2011

1527. inosine 5 phosphate NADP oxidoreductase aminating (modelB_rxn00837_c0)
   NADPH + 2 H + GMP → NADP + NH3 + IMP  (cytosol_0)
   Genes: fig|525362.3.peg.1256

1528. IMP 1 2 hydrolase decyclizing (modelB_rxn00832_c0)
   H2O + IMP ⇌ FAICAR  (cytosol_0)
   Genes: (fig|525362.3.peg.1206) and (fig|525362.3.peg.1206)

1529. IMP NAD oxidoreductase (modelB_rxn00834_c0)
   H2O + NAD + IMP ⇌ NADH + H + XMP  (cytosol_0)
   Genes: fig|525362.3.peg.104

1530. ATP GMP phosphotransferase (modelB_rxn00239_c0)
   ATP + H + GMP ⇌ ADP + GDP  (cytosol_0)
   Genes: ((fig|525362.3.peg.1500) or (fig|525362.3.peg.631)) or ((fig|525362.3.peg.1500) or (fig|525362.3.peg.631))

1531. XMP pyrophosphate phosphoribosyltransferase (modelB_rxn01544_c0)
   PRPP + XAN → PPi + H + XMP  (cytosol_0)
   Genes: (fig|525362.3.peg.2011) or (fig|525362.3.peg.1563)

1532. UMP diphosphate phospho alpha D ribosyltransferase (modelB_rxn00711_c0)
   Uracil + PRPP → PPi + H + UMP  (cytosol_0)
   Genes: ((fig|525362.3.peg.942) or (fig|525362.3.peg.1359)) and (fig|525362.3.peg.942)

1533. N 5 Phospho D ribosylanthranilate pyrophosphate phosphoribosyl transferase (modelB_rxn00791_c0)
   Anthranilate + PRPP → PPi + H + N 5 phosphoribosyl anthranilate  (cytosol_0)
   Genes: fig|525362.3.peg.1238

1534. N 5 Phospho beta D ribosylanthranilate ketol isomerase (modelB_rxn02508_c0)
   N 5 phosphoribosyl anthranilate ⇌ 1 2 carboxyphenylamino 1 deoxyribulose 5 phosphate  (cytosol_0)
   Genes: fig|525362.3.peg.1236

1535. 1 2 Carboxyphenylamino 1 deoxy D ribulose 5 phosphate carboxy lyasecyclizing (modelB_rxn02507_c0)
   H + 1 2 carboxyphenylamino 1 deoxyribulose 5 phosphate → H2O + CO2 + Indoleglycerol phosphate  (cytosol_0)
   Genes: fig|525362.3.peg.1237

1536. L serine hydro lyase adding 1 C indol 3 ylglycerol 3 phosphate L tryptophan and glyceraldehyde 3 phosphate forming (modelB_rxn01964_c0)
   L Serine + Indoleglycerol phosphate → H2O + L Tryptophan + Glyceraldehyde3 phosphate  (cytosol_0)
   Genes: (fig|525362.3.peg.1234) and (fig|525362.3.peg.1235)

1537. 5 fluorouridine monophosphate diphosphate phospho alpha D ribosyl transferase (modelB_rxn11759_c0)
   PRPP + 5 FU ⇌ PPi + 5 Fluorouridine monophosphate  (cytosol_0)
   Genes: fig|525362.3.peg.1209

1538. ADP D ribose 5 phosphate adenylyltransferase (modelB_rxn00773_c0)
   ADP + ribose 5 phosphate ⇌ Phosphate + ADPribose  (cytosol_0)
   Genes: fig|525362.3.peg.23

1539. ADP ribose ribophosphohydrolase (modelB_rxn00775_c0)
   H2O + ADPribose → AMP + 2 H + ribose 5 phosphate  (cytosol_0)
   Genes: fig|525362.3.peg.1433

1540. D Ribose 1 5 phosphomutase (modelB_rxn00778_c0)
   Ribose 1 phosphate ⇌ ribose 5 phosphate  (cytosol_0)
   Genes: fig|525362.3.peg.616

1541. 4 methyl 3 oxo pentanoyl ACP NADP oxidoreductase (modelB_rxn05410_c0)
   NADPH + H + 4 methyl 3 oxo pentanoyl ACP ⇌ NADP + 4 methyl 3 hydroxy pentanoyl ACP  (cytosol_0)
   Genes: (fig|525362.3.peg.1313) or (fig|525362.3.peg.597) or (fig|525362.3.peg.1248)

1542. 4 methyl 3 oxo hexanoyl ACP NADP oxidoreductase (modelB_rxn05360_c0)
   NADPH + H + 4 methyl 3 oxo hexanoyl ACP ⇌ NADP + 4 methyl 3 hydroxy hexanoyl ACP  (cytosol_0)
   Genes: (fig|525362.3.peg.1313) or (fig|525362.3.peg.597) or (fig|525362.3.peg.1248)

1543. 4 methyl 3 hydroxy hexanoyl ACP hydro lyase (modelB_rxn05361_c0)
   4 methyl 3 hydroxy hexanoyl ACP → H2O + 4 methyl trans hex 2 enoyl ACP  (cytosol_0)
   Genes: unknown gene

1544. 4 methyl trans hex 2 enoyl ACP NAD oxidoreductase A specific (modelB_rxn05433_c0)
   NADH + H + 4 methyl trans hex 2 enoyl ACP → NAD + 4 methyl hexanoyl ACP  (cytosol_0)
   Genes: fig|525362.3.peg.1320

1545. 4 methyl hexanoyl ACP malonyl acyl carrier protein C acyltransferase decarboxylating (modelB_rxn05363_c0)
   Malonyl acyl carrierprotein + 4 methyl hexanoyl ACP → CO2 + ACP + 6 methyl 3 oxo octanoyl ACP  (cytosol_0)
   Genes: ((fig|525362.3.peg.1310) or (fig|525362.3.peg.2032)) and (fig|525362.3.peg.1314)

1546. 6 methyl 3 oxo octanoyl ACP NADP oxidoreductase (modelB_rxn05364_c0)
   NADPH + H + 6 methyl 3 oxo octanoyl ACP ⇌ NADP + 6 methyl 3 hydroxy octanoyl ACP  (cytosol_0)
   Genes: (fig|525362.3.peg.1313) or (fig|525362.3.peg.597) or (fig|525362.3.peg.1248)

1547. 6 methyl 3 hydroxy octanoyl ACP hydro lyase (modelB_rxn05365_c0)
   6 methyl 3 hydroxy octanoyl ACP → H2O + 6 methyl trans oct 2 enoyl ACP  (cytosol_0)
   Genes: unknown gene

1548. 6 methyl trans oct 2 enoyl ACP NAD oxidoreductase A specific (modelB_rxn05434_c0)
   NADH + H + 6 methyl trans oct 2 enoyl ACP → NAD + 6 methyl octanoyl ACP  (cytosol_0)
   Genes: fig|525362.3.peg.1320

1549. 6 methyl octanoyl ACP malonyl acyl carrier protein C acyltransferase decarboxylating (modelB_rxn05367_c0)
   Malonyl acyl carrierprotein + 6 methyl octanoyl ACP → CO2 + ACP + 8 methyl 3 oxo decanoyl ACP  (cytosol_0)
   Genes: ((fig|525362.3.peg.1310) or (fig|525362.3.peg.2032)) and (fig|525362.3.peg.1314)

1550. 8 methyl 3 oxo decanoyl ACP NADP oxidoreductase (modelB_rxn05368_c0)
   NADPH + H + 8 methyl 3 oxo decanoyl ACP ⇌ NADP + 8 methyl 3 hydroxy decanoyl ACP  (cytosol_0)
   Genes: (fig|525362.3.peg.1313) or (fig|525362.3.peg.597) or (fig|525362.3.peg.1248)

1551. 8 methyl 3 hydroxy decanoyl ACP hydro lyase (modelB_rxn05369_c0)
   8 methyl 3 hydroxy decanoyl ACP → H2O + 8 methyl trans dec 2 enoyl ACP  (cytosol_0)
   Genes: unknown gene

1552. 8 methyl trans dec 2 enoyl ACP NAD oxidoreductase A specific (modelB_rxn05435_c0)
   NADH + H + 8 methyl trans dec 2 enoyl ACP → NAD + 8 methyl decanoyl ACP  (cytosol_0)
   Genes: fig|525362.3.peg.1320

1553. 8 methyl decanoyl ACP malonyl acyl carrier protein C acyltransferase decarboxylating (modelB_rxn05371_c0)
   Malonyl acyl carrierprotein + 8 methyl decanoyl ACP → CO2 + ACP + 10 methyl 3 oxo dodecanoyl ACP  (cytosol_0)
   Genes: ((fig|525362.3.peg.1310) or (fig|525362.3.peg.2032)) and (fig|525362.3.peg.1314)

1554. 10 methyl 3 oxo dodecanoyl ACP NADP oxidoreductase (modelB_rxn05372_c0)
   NADPH + H + 10 methyl 3 oxo dodecanoyl ACP ⇌ NADP + 10 methyl 3 hydroxy dodecanoyl ACP  (cytosol_0)
   Genes: (fig|525362.3.peg.1313) or (fig|525362.3.peg.597) or (fig|525362.3.peg.1248)

1555. 10 methyl 3 hydroxy dodecanoyl ACP hydro lyase (modelB_rxn05373_c0)
   10 methyl 3 hydroxy dodecanoyl ACP → H2O + 10 methyl trans dodec 2 enoyl ACP  (cytosol_0)
   Genes: unknown gene

1556. 10 methyl trans dodec 2 enoyl ACP NAD oxidoreductase A specific (modelB_rxn05436_c0)
   NADH + H + 10 methyl trans dodec 2 enoyl ACP → NAD + 10 methyl dodecanoyl ACP  (cytosol_0)
   Genes: fig|525362.3.peg.1320

1557. 10 methyl dodecanoyl ACP malonyl acyl carrier protein C acyltransferase decarboxylating (modelB_rxn05375_c0)
   Malonyl acyl carrierprotein + 10 methyl dodecanoyl ACP → CO2 + ACP + 12 methyl 3 oxo tetra decanoyl ACP  (cytosol_0)
   Genes: ((fig|525362.3.peg.1310) or (fig|525362.3.peg.2032)) and (fig|525362.3.peg.1314)

1558. 12 methyl 3 oxo tetra decanoyl ACP NADP oxidoreductase (modelB_rxn05376_c0)
   NADPH + H + 12 methyl 3 oxo tetra decanoyl ACP ⇌ NADP + 12 methyl 3 hydroxy tetra decanoyl ACP  (cytosol_0)
   Genes: (fig|525362.3.peg.1313) or (fig|525362.3.peg.597) or (fig|525362.3.peg.1248)

1559. 12 methyl 3 hydroxy tetra decanoyl ACP hydro lyase (modelB_rxn05377_c0)
   12 methyl 3 hydroxy tetra decanoyl ACP → H2O + 12 methyl trans tetra dec 2 enoyl ACP  (cytosol_0)
   Genes: unknown gene

1560. 12 methyl trans tetra dec 2 enoyl ACP NAD oxidoreductase A specific (modelB_rxn05437_c0)
   NADH + H + 12 methyl trans tetra dec 2 enoyl ACP → NAD + 12 methyl tetra decanoyl ACP  (cytosol_0)
   Genes: fig|525362.3.peg.1320

1561. 12 methyl tetra decanoyl ACP malonyl acyl carrier protein C acyltransferase decarboxylating (modelB_rxn05379_c0)
   Malonyl acyl carrierprotein + 12 methyl tetra decanoyl ACP → CO2 + ACP + 14 methyl 3 oxo hexa decanoyl ACP  (cytosol_0)
   Genes: ((fig|525362.3.peg.1310) or (fig|525362.3.peg.2032)) and (fig|525362.3.peg.1314)

1562. 14 methyl 3 oxo hexa decanoyl ACP NADP oxidoreductase (modelB_rxn05380_c0)
   NADPH + H + 14 methyl 3 oxo hexa decanoyl ACP ⇌ NADP + 14 methyl 3 hydroxy hexa decanoyl ACP  (cytosol_0)
   Genes: (fig|525362.3.peg.1313) or (fig|525362.3.peg.597) or (fig|525362.3.peg.1248)

1563. 14 methyl 3 hydroxy hexa decanoyl ACP hydro lyase (modelB_rxn05381_c0)
   14 methyl 3 hydroxy hexa decanoyl ACP → H2O + 14 methyl trans hexa dec 2 enoyl ACP  (cytosol_0)
   Genes: unknown gene

1564. 14 methyl trans hexa dec 2 enoyl ACP NAD oxidoreductase A specific (modelB_rxn05438_c0)
   NADH + H + 14 methyl trans hexa dec 2 enoyl ACP → NAD + 14 methyl hexa decanoyl ACP  (cytosol_0)
   Genes: fig|525362.3.peg.1320

1565. 9 methyl 3 oxo decanoyl ACP NADP oxidoreductase (modelB_rxn05393_c0)
   NADPH + H + 9 methyl 3 oxo decanoyl ACP ⇌ NADP + 9 methyl 3 hydroxy decanoyl ACP  (cytosol_0)
   Genes: (fig|525362.3.peg.1313) or (fig|525362.3.peg.597) or (fig|525362.3.peg.1248)

1566. 9 methyl 3 hydroxy decanoyl ACP hydro lyase (modelB_rxn05394_c0)
   9 methyl 3 hydroxy decanoyl ACP → H2O + 9 methyl trans dec 2 enoyl ACP  (cytosol_0)
   Genes: unknown gene

1567. 9 methyl trans dec 2 enoyl ACP NAD oxidoreductase A specific (modelB_rxn05441_c0)
   NADH + H + 9 methyl trans dec 2 enoyl ACP → NAD + 9 methyl decanoyl ACP  (cytosol_0)
   Genes: fig|525362.3.peg.1320

1568. 9 methyl decanoyl ACP malonyl acyl carrier protein C acyltransferase decarboxylating (modelB_rxn05396_c0)
   Malonyl acyl carrierprotein + 9 methyl decanoyl ACP → CO2 + ACP + 11 methyl 3 oxo dodecanoyl ACP  (cytosol_0)
   Genes: ((fig|525362.3.peg.1310) or (fig|525362.3.peg.2032)) and (fig|525362.3.peg.1314)

1569. 11 methyl 3 oxo dodecanoyl ACP NADP oxidoreductase (modelB_rxn05397_c0)
   NADPH + H + 11 methyl 3 oxo dodecanoyl ACP ⇌ NADP + 11 methyl 3 hydroxy dodecanoyl ACP  (cytosol_0)
   Genes: (fig|525362.3.peg.1313) or (fig|525362.3.peg.597) or (fig|525362.3.peg.1248)

1570. 11 methyl 3 hydroxy dodecanoyl ACP hydro lyase (modelB_rxn05398_c0)
   11 methyl 3 hydroxy dodecanoyl ACP → H2O + 11 methyl trans dodec 2 enoyl ACP  (cytosol_0)
   Genes: unknown gene

1571. 11 methyl trans dodec 2 enoyl ACP NAD oxidoreductase A specific (modelB_rxn05442_c0)
   NADH + H + 11 methyl trans dodec 2 enoyl ACP → NAD + 11 methyl dodecanoyl ACP  (cytosol_0)
   Genes: fig|525362.3.peg.1320

1572. 11 methyl dodecanoyl ACP malonyl acyl carrier protein C acyltransferase decarboxylating (modelB_rxn05400_c0)
   Malonyl acyl carrierprotein + 11 methyl dodecanoyl ACP → CO2 + ACP + 13 methyl 3 oxo tetra decanoyl ACP  (cytosol_0)
   Genes: ((fig|525362.3.peg.1310) or (fig|525362.3.peg.2032)) and (fig|525362.3.peg.1314)

1573. 13 methyl 3 oxo tetra decanoyl ACP NADP oxidoreductase (modelB_rxn05401_c0)
   NADPH + H + 13 methyl 3 oxo tetra decanoyl ACP ⇌ NADP + 13 methyl 3 hydroxy tetra decanoyl ACP  (cytosol_0)
   Genes: (fig|525362.3.peg.1313) or (fig|525362.3.peg.597) or (fig|525362.3.peg.1248)

1574. 13 methyl 3 hydroxy tetra decanoyl ACP hydro lyase (modelB_rxn05402_c0)
   13 methyl 3 hydroxy tetra decanoyl ACP → H2O + 13 methyl trans tetra dec 2 enoyl ACP  (cytosol_0)
   Genes: unknown gene

1575. 13 methyl trans tetra dec 2 enoyl ACP NAD oxidoreductase A specific (modelB_rxn05443_c0)
   NADH + H + 13 methyl trans tetra dec 2 enoyl ACP → NAD + 13 methyl tetra decanoyl ACP  (cytosol_0)
   Genes: fig|525362.3.peg.1320

1576. 13 methyl tetra decanoyl ACP malonyl acyl carrier protein C acyltransferase decarboxylating (modelB_rxn05404_c0)
   Malonyl acyl carrierprotein + 13 methyl tetra decanoyl ACP → CO2 + ACP + 15 methyl 3 oxo hexa decanoyl ACP  (cytosol_0)
   Genes: ((fig|525362.3.peg.1310) or (fig|525362.3.peg.2032)) and (fig|525362.3.peg.1314)

1577. 15 methyl 3 oxo hexa decanoyl ACP NADP oxidoreductase (modelB_rxn05405_c0)
   NADPH + H + 15 methyl 3 oxo hexa decanoyl ACP ⇌ NADP + 15 methyl 3 hydroxy hexa decanoyl ACP  (cytosol_0)
   Genes: (fig|525362.3.peg.1313) or (fig|525362.3.peg.597) or (fig|525362.3.peg.1248)

1578. 15 methyl 3 hydroxy hexa decanoyl ACP hydro lyase (modelB_rxn05406_c0)
   15 methyl 3 hydroxy hexa decanoyl ACP → H2O + 15 methyl trans hexa dec 2 enoyl ACP  (cytosol_0)
   Genes: unknown gene

1579. 15 methyl trans hexa dec 2 enoyl ACP NAD oxidoreductase A specific (modelB_rxn05444_c0)
   NADH + H + 15 methyl trans hexa dec 2 enoyl ACP → NAD + 15 methyl hexa decanoyl ACP  (cytosol_0)
   Genes: fig|525362.3.peg.1320

1580. butyryl acyl carrier protein malonyl acyl carrier protein C acyltransferase decarboxylating (modelB_rxn05346_c0)
   Butyryl ACP + Malonyl acyl carrierprotein → CO2 + 3 Oxohexanoyl acp + ACP  (cytosol_0)
   Genes: ((fig|525362.3.peg.1310) or (fig|525362.3.peg.2032)) and (fig|525362.3.peg.1314)

1581. 3R 3 Hydroxyhexanoyl acyl carrier protein NADP oxidoreductase (modelB_rxn05337_c0)
   NADP + D 3 Hydroxyhexanoyl acp ⇌ NADPH + 3 Oxohexanoyl acp  (cytosol_0)
   Genes: (fig|525362.3.peg.1313) or (fig|525362.3.peg.597) or (fig|525362.3.peg.1248)

1582. hexanoyl acyl carrier protein malonyl acyl carrier protein C acyltransferase decarboxylating (modelB_rxn05350_c0)
   H + Hexanoyl ACP + Malonyl acyl carrierprotein → CO2 + 3 oxooctanoyl acp + ACP  (cytosol_0)
   Genes: ((fig|525362.3.peg.1310) or (fig|525362.3.peg.2032)) and (fig|525362.3.peg.1314)

1583. 3R 3 Hydroxyoctanoyl acyl carrier protein NADP oxidoreductase (modelB_rxn05341_c0)
   NADP + R 3 Hydroxyoctanoyl acyl carrier protein ⇌ NADPH + H + 3 oxooctanoyl acp  (cytosol_0)
   Genes: (fig|525362.3.peg.1313) or (fig|525362.3.peg.597) or (fig|525362.3.peg.1248)

1584. 4 methyl pentanoyl ACP malonyl acyl carrier protein C acyltransferase decarboxylating (modelB_rxn05413_c0)
   Malonyl acyl carrierprotein + 4 methyl pentanoyl ACP → CO2 + ACP + 6 methyl 3 oxo heptanoyl ACP  (cytosol_0)
   Genes: ((fig|525362.3.peg.1310) or (fig|525362.3.peg.2032)) and (fig|525362.3.peg.1314)

1585. 6 methyl 3 oxo heptanoyl ACP NADP oxidoreductase (modelB_rxn05414_c0)
   NADPH + H + 6 methyl 3 oxo heptanoyl ACP ⇌ NADP + 6 methyl 3 hydroxy heptanoyl ACP  (cytosol_0)
   Genes: (fig|525362.3.peg.1313) or (fig|525362.3.peg.597) or (fig|525362.3.peg.1248)

1586. 6 methyl heptanoyl ACP malonyl acyl carrier protein C acyltransferase decarboxylating (modelB_rxn05417_c0)
   Malonyl acyl carrierprotein + 6 methyl heptanoyl ACP → CO2 + ACP + 8 methyl 3 oxo nonanoyl ACP  (cytosol_0)
   Genes: ((fig|525362.3.peg.1310) or (fig|525362.3.peg.2032)) and (fig|525362.3.peg.1314)

1587. 8 methyl 3 oxo nonanoyl ACP NADP oxidoreductase (modelB_rxn05418_c0)
   NADPH + H + 8 methyl 3 oxo nonanoyl ACP ⇌ NADP + 8 methyl 3 hydroxy nonanoyl ACP  (cytosol_0)
   Genes: (fig|525362.3.peg.1313) or (fig|525362.3.peg.597) or (fig|525362.3.peg.1248)

1588. Decanoyl acyl carrier protein malonyl acyl carrier protein C acyltransferase decarboxylating (modelB_rxn05348_c0)
   Decanoyl ACP + Malonyl acyl carrierprotein → CO2 + 3 oxododecanoyl acp + ACP  (cytosol_0)
   Genes: ((fig|525362.3.peg.1310) or (fig|525362.3.peg.2032)) and (fig|525362.3.peg.1314)

1589. 3R 3 Hydroxydodecanoyl acyl carrier protein NADP oxidoreductase (modelB_rxn05340_c0)
   NADP + D 3 Hydroxydodecanoyl acp ⇌ NADPH + 3 oxododecanoyl acp  (cytosol_0)
   Genes: (fig|525362.3.peg.1313) or (fig|525362.3.peg.597) or (fig|525362.3.peg.1248)

1590. dodecanoyl acyl carrier protein malonyl acyl carrier protein C acyltransferase decarboxylating (modelB_rxn05345_c0)
   Dodecanoyl ACP + Malonyl acyl carrierprotein → CO2 + 3 oxotetradecanoyl acp + ACP  (cytosol_0)
   Genes: ((fig|525362.3.peg.1310) or (fig|525362.3.peg.2032)) and (fig|525362.3.peg.1314)

1591. 3R 3 Hydroxytetradecanoyl acyl carrier protein NADP oxidoreductase (modelB_rxn05342_c0)
   NADP + HMA ⇌ NADPH + 3 oxotetradecanoyl acp  (cytosol_0)
   Genes: (fig|525362.3.peg.1313) or (fig|525362.3.peg.597) or (fig|525362.3.peg.1248)

1592. 12 methyl tridecanoyl ACP malonyl acyl carrier protein C acyltransferase decarboxylating (modelB_rxn05429_c0)
   Malonyl acyl carrierprotein + 12 methyl tridecanoyl ACP → CO2 + ACP + 14 methyl 3 oxo pentadecanoyl ACP  (cytosol_0)
   Genes: ((fig|525362.3.peg.1310) or (fig|525362.3.peg.2032)) and (fig|525362.3.peg.1314)

1593. 14 methyl 3 oxo pentadecanoyl ACP NADP oxidoreductase (modelB_rxn05430_c0)
   NADPH + H + 14 methyl 3 oxo pentadecanoyl ACP ⇌ NADP + 14 methyl 3 hydroxy pentadecanoyl ACP  (cytosol_0)
   Genes: (fig|525362.3.peg.1313) or (fig|525362.3.peg.597) or (fig|525362.3.peg.1248)

1594. 3 Oxooctodecanoyl ACP malonyl acyl carrier protein C acyltransferase decarboxylating (modelB_rxn05460_c0)
   hexadecanoyl acp + Malonyl acyl carrierprotein → CO2 + ACP + 3 Oxooctodecanoyl ACP  (cytosol_0)
   Genes: ((fig|525362.3.peg.1310) or (fig|525362.3.peg.2032)) and (fig|525362.3.peg.1314)

1595. 3 Hydroxyoctodecanoyl ACP NADP oxidoreductase (modelB_rxn05461_c0)
   NADPH + H + 3 Oxooctodecanoyl ACP ⇌ NADP + 3 Hydroxyoctodecanoyl ACP  (cytosol_0)
   Genes: (fig|525362.3.peg.1313) or (fig|525362.3.peg.597) or (fig|525362.3.peg.1248)

1596. Tetradecanoyl acyl carrier protein malonyl acyl carrier protein C acyltransferase decarboxylating (modelB_rxn05344_c0)
   Myristoyl ACP + Malonyl acyl carrierprotein → CO2 + 3 oxohexadecanoyl acp + ACP  (cytosol_0)
   Genes: ((fig|525362.3.peg.1310) or (fig|525362.3.peg.2032)) and (fig|525362.3.peg.1314)

1597. 3R 3 Hydroxypalmitoyl acyl carrier protein NADP oxidoreductase (modelB_rxn05336_c0)
   NADP + R 3 hydroxypalmitoyl acyl carrierprotein ⇌ NADPH + 3 oxohexadecanoyl acp  (cytosol_0)
   Genes: (fig|525362.3.peg.1313) or (fig|525362.3.peg.597) or (fig|525362.3.peg.1248)

1598. 8 methyl nonanoyl ACP malonyl acyl carrier protein C acyltransferase decarboxylating (modelB_rxn05421_c0)
   Malonyl acyl carrierprotein + 8 methyl nonanoyl ACP → CO2 + ACP + 10 methyl 3 oxo undecanoyl ACP  (cytosol_0)
   Genes: ((fig|525362.3.peg.1310) or (fig|525362.3.peg.2032)) and (fig|525362.3.peg.1314)

1599. 10 methyl 3 oxo undecanoyl ACP NADP oxidoreductase (modelB_rxn05422_c0)
   NADPH + H + 10 methyl 3 oxo undecanoyl ACP ⇌ NADP + 10 methyl 3 hydroxy undecanoyl ACP  (cytosol_0)
   Genes: (fig|525362.3.peg.1313) or (fig|525362.3.peg.597) or (fig|525362.3.peg.1248)

1600. Octanoyl acyl carrier protein malonyl acyl carrier protein C acyltransferase decarboxylating (modelB_rxn05343_c0)
   Octanoyl ACP + Malonyl acyl carrierprotein → CO2 + 3 oxodecanoyl acp + ACP  (cytosol_0)
   Genes: ((fig|525362.3.peg.1310) or (fig|525362.3.peg.2032)) and (fig|525362.3.peg.1314)

1601. 3R 3 Hydroxydecanoyl acyl carrier protein NADP oxidoreductase (modelB_rxn05338_c0)
   NADP + R 3 Hydroxydecanoyl acyl carrier protein ⇌ NADPH + H + 3 oxodecanoyl acp  (cytosol_0)
   Genes: (fig|525362.3.peg.1313) or (fig|525362.3.peg.597) or (fig|525362.3.peg.1248)

1602. 10 methyl undecanoyl ACP malonyl acyl carrier protein C acyltransferase decarboxylating (modelB_rxn05425_c0)
   Malonyl acyl carrierprotein + 10 methyl undecanoyl ACP → CO2 + ACP + 12 methyl 3 oxo tridecanoyl ACP  (cytosol_0)
   Genes: ((fig|525362.3.peg.1310) or (fig|525362.3.peg.2032)) and (fig|525362.3.peg.1314)

1603. 12 methyl 3 oxo tridecanoyl ACP NADP oxidoreductase (modelB_rxn05426_c0)
   NADPH + H + 12 methyl 3 oxo tridecanoyl ACP ⇌ NADP + 12 methyl 3 hydroxy tridecanoyl ACP  (cytosol_0)
   Genes: (fig|525362.3.peg.1313) or (fig|525362.3.peg.597) or (fig|525362.3.peg.1248)

1604. b ketoacyl synthetase n C18 1 (modelB_rxn10030_c0)
   15 NADPH + Acetyl CoA + 22 H + 8 Malonyl CoA → 7 H2O + 15 NADP + 9 CoA + 8 CO2 + octadecenoate  (cytosol_0)
   Genes: unknown gene

1605. Lysophospholipase L2 2 acylglycerophosphotidate n C18 1 (modelB_rxn08823_c0)
   H2O + 2 octadec 11 enoyl sn glycerol 3 phosphate ⇌ 2 H + Glycerol 3 phosphate + octadecenoate  (cytosol_0)
   Genes: fig|525362.3.peg.1957

1606. Lysophospholipase L2 2 acylglycerophosphotidate n C12 0 (modelB_rxn08817_c0)
   H2O + 2 dodecanoyl sn glycerol 3 phosphate ⇌ 2 H + Glycerol 3 phosphate + ddca  (cytosol_0)
   Genes: fig|525362.3.peg.1957

1607. Lysophospholipase L1 2 acylglycerophosphotidate n C12 0 periplasm (modelB_rxn08796_c0)
   H2O + 1 dodecanoyl sn glycerol 3 phosphate ⇌ H + Glycerol 3 phosphate + ddca  (cytosol_0)
   Genes: fig|525362.3.peg.1957

1608. Lysophospholipase L1 2 acylglycerophosphotidate n C18 1 periplasm (modelB_rxn08802_c0)
   H2O + 1 octadec 11 enoyl sn glycerol 3 phosphate ⇌ 2 H + Glycerol 3 phosphate + octadecenoate  (cytosol_0)
   Genes: fig|525362.3.peg.1957

1609. Lysophospholipase L1 2 acylglycerophosphotidate n C16 0 periplasm (modelB_rxn08799_c0)
   H2O + 1 hexadecanoyl sn glycerol 3 phosphate ⇌ 2 H + Glycerol 3 phosphate + Palmitate  (cytosol_0)
   Genes: fig|525362.3.peg.1957

1610. Lysophospholipase L2 2 acylglycerophosphotidate n C18 0 (modelB_rxn08822_c0)
   H2O + 2 octadecanoyl sn glycerol 3 phosphate ⇌ 2 H + Glycerol 3 phosphate + ocdca  (cytosol_0)
   Genes: fig|525362.3.peg.1957

1611. Lysophospholipase L1 2 acylglycerophosphotidate n C18 0 periplasm (modelB_rxn08801_c0)
   H2O + 1 octadecanoyl sn glycerol 3 phosphate ⇌ H + Glycerol 3 phosphate + ocdca  (cytosol_0)
   Genes: fig|525362.3.peg.1957

1612. Lysophospholipase L2 2 acylglycerophosphotidate n C16 1 (modelB_rxn08821_c0)
   H2O + 2 hexadec 9 enoyl sn glycerol 3 phosphate ⇌ 2 H + Glycerol 3 phosphate + hexadecenoate  (cytosol_0)
   Genes: fig|525362.3.peg.1957

1613. Lysophospholipase L2 2 acylglycerophosphotidate n C16 0 (modelB_rxn08820_c0)
   H2O + 2 hexadecanoyl sn glycerol 3 phosphate ⇌ 2 H + Glycerol 3 phosphate + Palmitate  (cytosol_0)
   Genes: fig|525362.3.peg.1957

1614. Lysophospholipase L2 2 acylglycerophosphotidate n C14 0 (modelB_rxn08818_c0)
   H2O + 2 tetradecanoyl sn glycerol 3 phosphate ⇌ 2 H + Glycerol 3 phosphate + Myristic acid  (cytosol_0)
   Genes: fig|525362.3.peg.1957

1615. Lysophospholipase L1 2 acylglycerophosphotidate n C16 1 periplasm (modelB_rxn08800_c0)
   H2O + 1 hexadec 9 enoyl sn glycerol 3 phosphate ⇌ 2 H + Glycerol 3 phosphate + hexadecenoate  (cytosol_0)
   Genes: fig|525362.3.peg.1957

1616. Lysophospholipase L1 2 acylglycerophosphotidate n C14 0 periplasm (modelB_rxn08797_c0)
   H2O + 1 tetradecanoyl sn glycerol 3 phosphate ⇌ H + Glycerol 3 phosphate + Myristic acid  (cytosol_0)
   Genes: fig|525362.3.peg.1957

1617. Lysophospholipase L2 2 acylglycerophosphoethanolamine n C14 0 (modelB_rxn08839_c0)
   H2O + 2 Acyl sn glycero 3 phosphoethanolamine tetradecanoyl ⇌ H + Glycerophosphoethanolamine + Myristic acid  (cytosol_0)
   Genes: fig|525362.3.peg.1957

1618. Lysophospholipase L1 2 acylglycerophosphoethanolamine n C16 1 periplasm (modelB_rxn08807_c0)
   H2O + 1 Acyl sn glycero 3 phosphoethanolamine hexadec 9 enoyl ⇌ H + Glycerophosphoethanolamine + hexadecenoate  (cytosol_0)
   Genes: fig|525362.3.peg.1957

1619. Lysophospholipase L2 2 acylglycerophosphoethanolamine n C12 0 (modelB_rxn08838_c0)
   H2O + 2 Acyl sn glycero 3 phosphoethanolamine dodecanoyl ⇌ H + Glycerophosphoethanolamine + ddca  (cytosol_0)
   Genes: fig|525362.3.peg.1957

1620. Lysophospholipase L1 2 acylglycerophosphoethanolamine n C18 1 periplasm (modelB_rxn08809_c0)
   H2O + L 2 Lysophosphatidylethanolamine ⇌ H + Glycerophosphoethanolamine + octadecenoate  (cytosol_0)
   Genes: fig|525362.3.peg.1957

1621. Lysophospholipase L2 2 acylglycerophosphoethanolamine n C16 0 (modelB_rxn08841_c0)
   H2O + 2 Acyl sn glycero 3 phosphoethanolamine n C16 0 ⇌ H + Palmitate + Glycerophosphoethanolamine  (cytosol_0)
   Genes: fig|525362.3.peg.1957

1622. Lysophospholipase L1 2 acylglycerophosphoglycerol n C16 0 periplasm (modelB_rxn08813_c0)
   H2O + 1 Acyl sn glycero 3 phosphoglycerol hexadecanoyl ⇌ H + Palmitate + Glycerophosphoglycerol  (cytosol_0)
   Genes: fig|525362.3.peg.1957

1623. Lysophospholipase L2 2 acylglycerophosphoglycerol n C16 0 (modelB_rxn08848_c0)
   H2O + 2 Acyl sn glycero 3 phosphoglycerol hexadecanoyl ⇌ H + Palmitate + Glycerophosphoglycerol  (cytosol_0)
   Genes: fig|525362.3.peg.1957

1624. Lysophospholipase L1 2 acylglycerophosphoethanolamine n C16 0 periplasm (modelB_rxn08806_c0)
   H2O + 1 Acyl sn glycero 3 phosphoethanolamine hexadecanoyl ⇌ H + Palmitate + Glycerophosphoethanolamine  (cytosol_0)
   Genes: fig|525362.3.peg.1957

1625. Lysophospholipase L2 2 acylglycerophosphoethanolamine n C18 1 (modelB_rxn08844_c0)
   H2O + 2 Acyl sn glycero 3 phosphoethanolamine octadec 11 enoyl ⇌ H + Glycerophosphoethanolamine + octadecenoate  (cytosol_0)
   Genes: fig|525362.3.peg.1957

1626. Lysophospholipase L2 2 acylglycerophosphoethanolamine n C18 0 (modelB_rxn08843_c0)
   H2O + 2 Acyl sn glycero 3 phosphoethanolamine n C18 0 ⇌ H + Glycerophosphoethanolamine + ocdca  (cytosol_0)
   Genes: fig|525362.3.peg.1957

1627. Lysophospholipase L1 2 acylglycerophosphoethanolamine n C14 0 periplasm (modelB_rxn08804_c0)
   H2O + 1 Acyl sn glycero 3 phosphoethanolamine tetradecanoyl ⇌ H + Glycerophosphoethanolamine + Myristic acid  (cytosol_0)
   Genes: fig|525362.3.peg.1957

1628. Lysophospholipase L1 2 acylglycerophosphoethanolamine n C12 0 periplasm (modelB_rxn08803_c0)
   H2O + 1 Acyl sn glycero 3 phosphoethanolamine dodecanoyl ⇌ H + Glycerophosphoethanolamine + ddca  (cytosol_0)
   Genes: fig|525362.3.peg.1957

1629. sn Glycero 3 phosphoethanolamine glycerophosphohydrolase (modelB_rxn01073_c0)
   H2O + Glycerophosphoethanolamine → H + Glycerol 3 phosphate + Aminoethanol  (cytosol_0)
   Genes: (fig|525362.3.peg.165) or (fig|525362.3.peg.1385)